One subsystem of AGORA2 Staphylococcus aureus subsp aureus VRS3a, a genome-scale metabolic model of Staphylococcus aureus subsp aureus VRS3a, version 2.01: 24 reactions and 18 genes.

1. 4-amino-4-deoxychorismate synthase, EC 2.6.1.85
   chorismate + L-glutamine → 4-amino-4-deoxychorismate + L-glutamate  (cytosol)
   Genes: 1116216.3.630_21.peg or 1116216.3.631_22.peg

2. 4-aminobenzoate synthase, EC 4.1.3.38
   4-amino-4-deoxychorismate → 4-Aminobenzoate + H+ + Pyruvate  (cytosol)
   Genes: 1116216.3.632.peg

3. dihydropteroate synthase, EC 2.5.1.15
   2-Amino-4-hydroxy-6-hydroxymethyl-7,8-dihydropteridine + 4-Aminobenzoate → Dihydropteroate + H2O  (cytosol)
   Genes: MQE_RS06840

4. dihydrofolate synthase, EC 6.3.2.12
   ATP + Dihydropteroate + L-glutamate → ADP + 7,8-Dihydrofolate + H+ + phosphate  (cytosol)
   Genes: 1116216.3.1490_11_19.peg

5. dihydrofolate reductase, EC 1.5.1.3
   7,8-Dihydrofolate + NADP+ ⇌ Folate + NADPH  (cytosol)
   Genes: MQE_RS11295

6. Dihydrofolate Reductase, EC 1.5.1.3
   7,8-Dihydrofolate + H+ + NADPH ⇌ NADP+ + 5,6,7,8-Tetrahydrofolate  (cytosol)
   Genes: 1116216.3.1262_12.peg

7. TetrahydrofolateL-glutamate gamma-ligase (ADP-forming), EC 6.3.2.17
   ATP + L-glutamate + 5,6,7,8-Tetrahydrofolate → ADP + H+ + phosphate + Tetrahydrofolyl-[Glu](2)  (cytosol)
   Genes: 1116216.3.1490_11_19.peg

8. Formate-Tetrahydrofolate Ligase, EC 6.3.2.17
   ATP + Formate + 5,6,7,8-Tetrahydrofolate → 10-Formyltetrahydrofolate + ADP + phosphate  (cytosol)
   Genes: MQE_RS12890

9. Folylpolyglutamate Synthetase (10Fthf), EC 6.3.2.17
   10-Formyltetrahydrofolate + ATP + 4 L-glutamate → 10-formyltetrahydrofolate-[Glu](5) + ADP + 3 H2O + H+ + phosphate  (cytosol)
   Genes: MQE_RS12505 and MQE_RS12505

10. Methenyltetrahydrofolate Cyclohydrolase, EC 3.5.4.9
   H2O + 5,10-Methenyltetrahydrofolate ⇌ 10-Formyltetrahydrofolate + H+  (cytosol)
   Genes: MQE_RS12890 or (MQE_RS09355 and MQE_RS09355)

11. dihydropteroate synthase, EC 2.5.1.15
   2-Amino-4-hydroxy-6-hydroxymethyl-7,8-dihydropteridine diphosphate + 4-Aminobenzoate → Dihydropteroate + Diphosphate  (cytosol)
   Genes: 1116216.3.432.peg

12. alkaline phosphatase (Dihydroneopterin), EC 3.1.3.1
   7,8-dihydroneopterin 3-triphosphate(4-) + 3 H2O → Dihydroneopterin + 2 H+ + 3 phosphate  (cytosol)
   Genes: MQE_RS17525

13. dihydroneopterin aldolase, EC 4.1.2.25
   Dihydroneopterin → 2-Amino-4-hydroxy-6-hydroxymethyl-7,8-dihydropteridine + glycolaldehyde  (cytosol)
   Genes: 1116216.3.433_7.peg

14. 2-amino-4-hydroxy-6-hydroxymethyldihydropteridine diphosphokinase, EC 2.7.6.3
   2-Amino-4-hydroxy-6-hydroxymethyl-7,8-dihydropteridine + ATP → 2-Amino-4-hydroxy-6-hydroxymethyl-7,8-dihydropteridine diphosphate + AMP + H+  (cytosol)
   Genes: 1116216.3.434.peg

15. Meso-diaminopimelate D-dehydrogenase, EC 1.4.1.16
   meso-2,6-Diaminoheptanedioate + H2O + NADP+ ⇌ H+ + L-2-Amino-6-oxopimelate + NADPH + Ammonium  (cytosol)
   Genes: 1116216.3.1237.peg

16. Dihydroneopterin triphosphate pyrophosphatase, EC 3.6.1.-
   7,8-dihydroneopterin 3-triphosphate(4-) + H2O → Dihydroneopterin monophosphate + H+ + Diphosphate  (cytosol)

17. Dihydroneopterin monophosphate dephosphorylase, EC 3.6.1.-
   Dihydroneopterin monophosphate + H2O → Dihydroneopterin + phosphate  (cytosol)

18. 5-Formethyltetrahydrofolate Cyclo-Ligase, EC 6.3.3.2
   5-formyltetrahydrofolate(2-) + ATP → ADP + 5,10-Methenyltetrahydrofolate + phosphate  (cytosol)
   Genes: MQE_RS11975

19. Methylenetetrahydrofolate Dehydrogenase (NADP), EC 1.5.1.5
   5,10-Methylenetetrahydrofolate + NADP+ ⇌ 5,10-Methenyltetrahydrofolate + NADPH  (cytosol)
   Genes: MQE_RS09355 and MQE_RS09355

20. methylenetetrahydrofolate reductase NADPH2, EC 1.5.1.20
   5-Methyltetrahydrofolate + NADP+ ⇌ 2 H+ + 5,10-Methylenetetrahydrofolate + NADPH  (cytosol)
   Genes: MQE_RS06130

21. GTP 7, 8-8, 9-Dihydrolase, EC 3.5.4.16
   GTP + H2O → Formamidopyrimidine nucleoside triphosphate  (cytosol)
   Genes: MQE_RS07170

22. Formamidopyrimidine Nucleoside Triphosphate 7, 8-8, 9-Dihydrolase, EC 3.5.4.16
   Formamidopyrimidine nucleoside triphosphate + H2O → 2,5-Diaminopyrimidine nucleoside triphosphate + Formate + H+  (cytosol)
   Genes: MQE_RS07170

23. GTP 7, 8-8, 9-Dihydrolase, EC 3.5.4.16
   2,5-Diaminopyrimidine nucleoside triphosphate → 2,5-Diamino-6-(5-triphosphoryl-3,4-trihydroxy-2-oxopentyl)- amino-4-oxopyrimidine  (cytosol)
   Genes: MQE_RS07170

24. 2-Amino-4-Hydroxy-6- (Erythro-1, 2, 3-Trihydroxypropyl) Dihydropteridine Triphosphate 7, 8-8, 9-Dihydrolase, EC 3.5.4.16
   7,8-dihydroneopterin 3-triphosphate(4-) + H2O → 2,5-Diamino-6-(5-triphosphoryl-3,4-trihydroxy-2-oxopentyl)- amino-4-oxopyrimidine  (cytosol)
   Genes: MQE_RS07170

Subsystem: Folate metabolism